Reactions with no subsystem in Lactobacillus jensenii DSM 20557 (part 1 of 2)
Subsystem of Lactobacillus jensenii DSM 20557 (Tjmoutinho/Lactobacillus), a genome-scale metabolic model of Lactobacillus jensenii DSM 20557. It holds 237 reactions and 166 genes.

1. isohexadecanoyl-lipoteichoic acid synthesis (n=24), linked, unsubstituted, EC 2.7.8.12
   24 CDPglycerol + Diglucosyl-1,2 diisohexadecanoylglycerol ⇌ 24 CMP + 24 H+ + Isohexadecanoyllipoteichoic acid (n=24), linked, unsubstituted  (cytosol)
   Genes: 1423762_._3_._peg_._744

2. isohexadecanoyl-lipoteichoic acid synthesis (n=24), unlinked, D-alanine substituted
   24 ATP + 24 D-Alanine + Isohexadecanoyllipoteichoic acid (n=24), linked, unsubstituted → 24 PPi + 24 AMP + 48 H+ + Isohexadecanoyllipoteichoic acid (n=24), linked, D-alanine substituted  (cytosol)
   Genes: 1423762_._3_._peg_._1123

3. isohexadecanoyl-lipoteichoic acid synthesis (n=24), linked, glucose substituted, EC 2.4.1.52
   24 UDP-glucose + Isohexadecanoyllipoteichoic acid (n=24), linked, unsubstituted ⇌ 24 UDP + Isohexadecanoyllipoteichoic acid (n=24), linked, glucose substituted  (cytosol)
   Genes: 1423762_._3_._peg_._741

4. DNA replication
   → DNA replication  (cytosol)
   Genes: (1423762_._3_._peg_._1074 or 1423762_._3_._peg_._834) and (1423762_._3_._peg_._642 or 1423762_._3_._peg_._756) and (1423762_._3_._peg_._660 or 1423762_._3_._peg_._729) and 1423762_._3_._peg_._1076 and 1423762_._3_._peg_._1077 and 1423762_._3_._peg_._1080 and 1423762_._3_._peg_._1081 and 1423762_._3_._peg_._1522 and 1423762_._3_._peg_._232 and 1423762_._3_._peg_._238 and 1423762_._3_._peg_._403 and 1423762_._3_._peg_._410 and 1423762_._3_._peg_._411 and 1423762_._3_._peg_._59 and 1423762_._3_._peg_._609 and 1423762_._3_._peg_._648 and 1423762_._3_._peg_._649 and 1423762_._3_._peg_._656 and 1423762_._3_._peg_._79

5. GramPositiveBiomass auto biomass
   41.2914 ATP + 0.00793966 NAD + 0.00793966 NADP + 0.00793966 CoA + 0.00793966 FAD + 0.00793966 Pyridoxal phosphate + 0.00793966 S-Adenosyl-L-methionine + 0.261005 L-Glutamate + 0.00793966 Heme + 0.00793966 Mn2+ + 0.409331 Glycine + 0.00793966 Zn2+ + 0.267561 L-Alanine + 0.0424026 GTP + 0.323695 L-Lysine + 0.148326 L-Aspartate + 0.00793966 GSH + 0.00793966 Sulfate + 0.193398 L-Arginine + 0.0261242 CTP + 0.261005 L-Glutamine + 0.216753 L-Serine + 0.00793966 TPP + 0.00793966 Cu2+ + 0.113498 L-Methionine + 0.0282247 UTP + 0.00793966 Ca2+ + 0.0544956 L-Tryptophan + 0.176189 L-Phenylalanine + 41.257 H+ + 0.11104 L-Tyrosine + 0.056954 L-Cysteine + 0.00793966 Tetrahydrofolate + 0.00793966 Cl- + 0.34746 L-Leucine + 0.0176533 dATP + 0.00793966 Putrescine + 0.0819482 L-Histidine + 0.161028 L-Proline + 0.148326 L-Asparagine + 0.00793966 Co2+ + 0.307716 L-Valine + 0.186842 L-Threonine + 0.00793966 Calomide + 0.00793966 10-Formyltetrahydrofolate + 0.00793966 K+ + 0.00793966 Riboflavin + 0.00922444 dGTP + 0.00793966 Mg + 0.00793966 Spermidine + 0.270429 L-Isoleucine + 0.00793966 5-Methyltetrahydrofolate + 0.00922444 dCTP + 0.0176533 TTP + 0.00793966 Siroheme + 0.00180606 Bactoprenyl diphosphate + 0.00793966 Fe2+ + 0.00793966 fe3 + 0.00180606 tcam + 0.00793966 ACP + 0.00793966 2-Demethylmenaquinone 8 + 0.00793966 Menaquinone 8 + 0.00858713 phosphatidylethanolamine dioctadecanoyl + 0.00858713 Phosphatidylglycerol dioctadecanoyl + 0.00793966 Ubiquinone-8 + 0.00180606 Peptidoglycan polymer (n subunits) + 0.00180606 glycerol teichoic acid (n=45), linked, unsubstituted + 0.00180606 glycerol teichoic acid (n=45), linked, D-ala substituted + 0.00180606 glycerol teichoic acid (n=45), linked, glucose substituted + 0.00858713 Diisoheptadecanoylphosphatidylethanolamine + 0.00858713 Dianteisoheptadecanoylphosphatidylethanolamine + 0.00858713 Diisoheptadecanoylphosphatidylglycerol + 0.00858713 Dianteisoheptadecanoylphosphatidylglycerol + 0.00180606 Stearoyllipoteichoic acid (n=24), linked, unsubstituted + 0.00180606 Isoheptadecanoyllipoteichoic acid (n=24), linked, unsubstituted + 0.00180606 Anteisoheptadecanoyllipoteichoic acid (n=24), linked, unsubstituted + 0.00180606 Stearoyllipoteichoic acid (n=24), linked, glucose substituted + 0.00180606 Isoheptadecanoyllipoteichoic acid (n=24), linked, glucose substituted + 0.00180606 Anteisoheptadecanoyllipoteichoic acid (n=24), linked, glucose substituted + 0.00180606 Stearoyllipoteichoic acid (n=24), linked, N-acetyl-D-glucosamine + 0.00180606 Isoheptadecanoyllipoteichoic acid (n=24), linked, N-acetyl-D-glucosamine + 0.00180606 Anteisoheptadecanoyllipoteichoic acid (n=24), linked, N-acetyl-D-glucosamine + 0.00180606 Stearoyllipoteichoic acid (n=24), linked, D-alanine substituted + 0.00180606 Isoheptadecanoyllipoteichoic acid (n=24), linked, D-alanine substituted + 0.00180606 Anteisoheptadecanoyllipoteichoic acid (n=24), linked, D-alanine substituted + 0.00858713 Stearoylcardiolipin (B. subtilis) + 0.00858713 Isoheptadecanoylcardiolipin (B. subtilis) + 0.00858713 Anteisoheptadecanoylcardiolipin (B. subtilis) + Protein biosynthesis + DNA replication + RNA transcription → 45.354 H2O + 41.257 ADP + 41.2491 Phosphate + 0.184902 PPi + 0.00793966 Dimethylbenzimidazole + 0.00793966 Cobinamide + Biomass + 0.00793966 apo-ACP + 0.00722423 Peptidoglycan polymer (n-1 subunits)  (cytosol)

6. Peptidoglycan subunit synthesis
   Undecaprenyl-diphospho-N-acetylmuramoyl--N-acetylglucosamine-L-ala-D-glu-meso-2-6-diaminopimeloyl-D-ala-D-ala + Peptidoglycan polymer (n-1 subunits) ⇌ Bactoprenyl diphosphate + Peptidoglycan polymer (n subunits)  (cytosol)
   Genes: 1423762_._3_._peg_._1171 or 1423762_._3_._peg_._535

7. Teichoic acid (glucose substituted) export, EC 3.6.3.40
   Prenol-45n teichoic acid-glucose substituted + Peptidoglycan polymer (n-1 subunits) → H+ + Undecaprenylphosphate + glycerol teichoic acid (n=45), linked, glucose substituted  (cytosol)

8. Teichoic acid (D-alanine substituted) export, EC 3.6.3.40
   Prenol-45n teichoic acid-alanine substituted + Peptidoglycan polymer (n-1 subunits) → H+ + Undecaprenylphosphate + glycerol teichoic acid (n=45), linked, D-ala substituted  (cytosol)

9. Teichoic acid (unsubstituted) export, EC 3.6.3.40
   Prenol-45n teichoic acid + Peptidoglycan polymer (n-1 subunits) → H+ + Undecaprenylphosphate + glycerol teichoic acid (n=45), linked, unsubstituted  (cytosol)

10. aminopeptidase, EC 3.4.13.18
   H2O + gly-asp-L ⇌ Glycine + L-Aspartate  (cytosol)
   Genes: 1423762_._3_._peg_._1398 or 1423762_._3_._peg_._46

11. Gly-Phe aminopeptidase, EC 3.4.11.2
   H2O + Gly-Phe ⇌ Glycine + L-Phenylalanine  (cytosol)
   Genes: 1423762_._3_._peg_._1398 or 1423762_._3_._peg_._46

12. aminopeptidase, EC 3.4.13.18
   H2O + L-alanylglycine ⇌ Glycine + L-Alanine  (cytosol)
   Genes: 1423762_._3_._peg_._1398 or 1423762_._3_._peg_._46

13. Gly-Try aminopeptidase, EC 3.4.11.2
   H2O + Gly-Tyr ⇌ Glycine + L-Tyrosine  (cytosol)
   Genes: 1423762_._3_._peg_._1398 or 1423762_._3_._peg_._46

14. aminopeptidase, EC 3.4.13.18
   H2O + Gly-Gln ⇌ Glycine + L-Glutamine  (cytosol)
   Genes: 1423762_._3_._peg_._1398 or 1423762_._3_._peg_._46

15. Gly-Cys aminopeptidase, EC 3.4.11.2
   H2O + Gly-Cys ⇌ Glycine + L-Cysteine  (cytosol)
   Genes: 1423762_._3_._peg_._1398 or 1423762_._3_._peg_._46

16. methionyl aminopeptidase
   H2O + gly-glu-L ⇌ L-Glutamate + Glycine  (cytosol)
   Genes: 1423762_._3_._peg_._1398 or 1423762_._3_._peg_._46

17. 10-Formyltetrahydrofolate:L-glutamate ligase (ADP-forming), EC 6.3.2.12, 6.3.2.17
   ATP + L-Glutamate + 10-Formyltetrahydrofolate → ADP + Phosphate + H+ + 10-Formyl-THF-L-glutamate  (cytosol)
   Genes: 1423762_._3_._peg_._561 and 1423762_._3_._peg_._561

18. methionyl aminopeptidase
   H2O + ala-L-glu-L ⇌ L-Glutamate + L-Alanine  (cytosol)
   Genes: 1423762_._3_._peg_._1398 or 1423762_._3_._peg_._46

19. 4-Hydroxy-L-glutamate:2-oxoglutarate aminotransferase, EC 2.6.1.23
   2-Oxoglutarate + 4-Hydroxy-L-glutamate ⇌ L-Glutamate + 4-Hydroxy-2-oxoglutarate  (cytosol)
   Genes: 1423762_._3_._peg_._383

20. ATP:L-glutamate 1-phosphotransferase, EC 2.7.2.13
   ATP + L-Glutamate + H+ ⇌ ADP + L-Glutamyl 1-phosphate  (cytosol)
   Genes: 1423762_._3_._peg_._508

21. methionyl aminopeptidase
   H2O + ala-L-Thr-L ⇌ L-Alanine + L-Threonine  (cytosol)
   Genes: 1423762_._3_._peg_._1398 or 1423762_._3_._peg_._46

22. aminopeptidase, EC 3.4.13.18
   H2O + Ala-Gln ⇌ L-Alanine + L-Glutamine  (cytosol)
   Genes: 1423762_._3_._peg_._1398 or 1423762_._3_._peg_._46

23. aminopeptidase, EC 3.4.13.18
   H2O + ala-L-asp-L ⇌ L-Alanine + L-Aspartate  (cytosol)
   Genes: 1423762_._3_._peg_._1398 or 1423762_._3_._peg_._46

24. aminopeptidase, EC 3.4.13.18
   H2O + Ala-His ⇌ L-Alanine + L-Histidine  (cytosol)
   Genes: 1423762_._3_._peg_._1398 or 1423762_._3_._peg_._46

25. methionyl aminopeptidase
   H2O + H+ + met-L-ala-L ⇌ L-Alanine + L-Methionine  (cytosol)
   Genes: 1423762_._3_._peg_._1398 or 1423762_._3_._peg_._46

26. aminopeptidase, EC 3.4.13.18
   H2O + Gly-Met ⇌ Glycine + L-Methionine  (cytosol)
   Genes: 1423762_._3_._peg_._1398 or 1423762_._3_._peg_._46

27. Gly-Leu aminopeptidase, EC 3.4.11.2
   H2O + Gly-Leu ⇌ Glycine + L-Leucine  (cytosol)
   Genes: 1423762_._3_._peg_._1398 or 1423762_._3_._peg_._46

28. Glycodeoxycholate amidohydrolase, EC 3.5.1.24
   H2O + Glycodeoxycholate ⇌ Glycine + Deoxycholate  (cytosol)
   Genes: 1423762_._3_._peg_._730

29. methionyl aminopeptidase
   H2O + gly-asn-L ⇌ Glycine + L-Asparagine  (cytosol)
   Genes: 1423762_._3_._peg_._1398 or 1423762_._3_._peg_._46

30. Taurodeoxycholate amidohydrolase, EC 3.5.1.24
   H2O + Taurodeoxycholate ⇌ Taurine + Deoxycholate  (cytosol)
   Genes: 1423762_._3_._peg_._730

31. thiazole phosphate synthesis
   ATP + L-Tyrosine + L-Cysteine + 1-deoxy-D-xylulose5-phosphate → H2O + CO2 + PPi + AMP + L-Alanine + 2 H+ + 4-Methyl-5--2-phosphoethyl-thiazole + 4-Hydroxy-benzylalcohol  (cytosol)
   Genes: 1423762_._3_._peg_._588

32. ATP:D-ribose-5-phosphate 1-phosphotransferase, EC 2.7.1.18
   ATP + H+ + ribose-5-phosphate ⇌ ADP + Ribose 1,5-bisphosphate  (cytosol)
   Genes: 1423762_._3_._peg_._697

33. isohexadecanoyl-phosphatidate cytidylyltransferase, EC 2.7.7.41
   CTP + 1,2-diisohexadecanoyl-sn-glycerol 3-phosphate ⇌ PPi + H+ + CDP-1,2-diisohexadecanoylglycerol  (cytosol)
   Genes: 1423762_._3_._peg_._105

34. isohexadecanoyl-CDPdiacylglycerol:sn-glycerol-3-phosphate 3-phosphatidyltransferase, EC 2.7.8.5
   Glycerol-3-phosphate + CDP-1,2-diisohexadecanoylglycerol ⇌ CMP + Diisohexadecanoylphosphatidylglycerophosphate  (cytosol)
   Genes: 1423762_._3_._peg_._1353

35. rxn03463, EC 2.4.99.8
   CMP-N-acetylneuraminate + GT1a ⇌ CMP + H+ + GQ1  (cytosol)
   Genes: 1423762_._3_._peg_._53

36. ATP:nucleoside-phosphate phosphotransferase, EC 2.7.4.4
   ATP + Nucleoside phosphate ⇌ ADP + NDP  (cytosol)
   Genes: 1423762_._3_._peg_._57

37. CDP-diacylglycerol synthetase (n-C14:1), EC 2.7.7.41
   CTP + 1,2-ditetradec-7-enoyl-sn-glycerol 3-phosphate ⇌ PPi + H+ + CDP-1,2-ditetradec-7-enoylglycerol  (cytosol)
   Genes: 1423762_._3_._peg_._105

38. Phosphatidylglycerol synthase (n-C14:1), EC 2.7.8.5
   Glycerol-3-phosphate + CDP-1,2-ditetradec-7-enoylglycerol ⇌ CMP + Phosphatidylglycerophosphate ditetradec-7-enoyl  (cytosol)
   Genes: 1423762_._3_._peg_._1353

39. Glycerophosphodiester phosphodiesterase (Glycerophosphoglycerol), EC 3.1.4.46
   H2O + Glycerophosphoglycerol ⇌ H+ + Glycerol-3-phosphate + Glycerol  (cytosol)
   Genes: 1423762_._3_._peg_._164

40. isopentadecanoyl-CDPdiacylglycerol:sn-glycerol-3-phosphate 3-phosphatidyltransferase, EC 2.7.8.5
   Glycerol-3-phosphate + CDP-1,2-diisopentadecanoylglycerol ⇌ CMP + Diisopentadecanoylphosphatidylglycerophosphate  (cytosol)
   Genes: 1423762_._3_._peg_._1353

41. anteisopentadecanoyl-CDPdiacylglycerol:sn-glycerol-3-phosphate 3-phosphatidyltransferase, EC 2.7.8.5
   Glycerol-3-phosphate + CDP-1,2-dianteisopentadecanoylglycerol ⇌ CMP + Dianteisopentadecanoylphosphatidylglycerophosphate  (cytosol)
   Genes: 1423762_._3_._peg_._1353

42. Phosphatidylglycerol synthase (n-C16:0), EC 2.7.8.5
   Glycerol-3-phosphate + CDP-1,2-dihexadecanoylglycerol ⇌ CMP + Phosphatidylglycerophosphate dihexadecanoyl  (cytosol)
   Genes: 1423762_._3_._peg_._1353

43. Phosphatidylglycerol synthase (n-C18:1), EC 2.7.8.5
   Glycerol-3-phosphate + CDP-1,2-dioctadec-11-enoylglycerol ⇌ CMP + Phosphatidylglycerophosphate dioctadec-11-enoyl  (cytosol)
   Genes: 1423762_._3_._peg_._1353

44. Phosphatidylglycerol synthase (n-C18:0), EC 2.7.8.5
   Glycerol-3-phosphate + CDP-1,2-dioctadecanoylglycerol ⇌ CMP + Phosphatidylglycerophosphate dioctadecanoyl  (cytosol)
   Genes: 1423762_._3_._peg_._1353

45. anteisoheptadecanoyl-CDPdiacylglycerol:sn-glycerol-3-phosphate 3-phosphatidyltransferase, EC 2.7.8.5
   Glycerol-3-phosphate + CDP-1,2-dianteisoheptadecanoylglycerol ⇌ CMP + Dianteisoheptadecanoylphosphatidylglycerophosphate  (cytosol)
   Genes: 1423762_._3_._peg_._1353

46. anteisoheptadecanoyl-Phosphatidylglycerophosphate phosphohydrolase, EC 3.1.3.27
   H2O + Dianteisoheptadecanoylphosphatidylglycerophosphate → Phosphate + H+ + Dianteisoheptadecanoylphosphatidylglycerol  (cytosol)

47. anteisoheptadecanoyl-cardiolipin synthase
   2 Dianteisoheptadecanoylphosphatidylglycerol → Glycerol + Anteisoheptadecanoylcardiolipin (B. subtilis)  (cytosol)

48. Phosphatidylglycerol synthase (n-C14:0), EC 2.7.8.5
   Glycerol-3-phosphate + CDP-1,2-ditetradecanoylglycerol ⇌ CMP + Phosphatidylglycerophosphate ditetradecanoyl  (cytosol)
   Genes: 1423762_._3_._peg_._1353

49. isoheptadecanoyl-CDPdiacylglycerol:sn-glycerol-3-phosphate 3-phosphatidyltransferase, EC 2.7.8.5
   Glycerol-3-phosphate + CDP-1,2-diisoheptadecanoylglycerol ⇌ CMP + Diisoheptadecanoylphosphatidylglycerophosphate  (cytosol)
   Genes: 1423762_._3_._peg_._1353

50. isoheptadecanoyl-Phosphatidylglycerophosphate phosphohydrolase, EC 3.1.3.27
   H2O + Diisoheptadecanoylphosphatidylglycerophosphate → Phosphate + H+ + Diisoheptadecanoylphosphatidylglycerol  (cytosol)

51. isoheptadecanoyl-cardiolipin synthase
   2 Diisoheptadecanoylphosphatidylglycerol → Glycerol + Isoheptadecanoylcardiolipin (B. subtilis)  (cytosol)

52. isotetradecanoyl-CDPdiacylglycerol:sn-glycerol-3-phosphate 3-phosphatidyltransferase, EC 2.7.8.5
   Glycerol-3-phosphate + CDP-1,2-diisotetradecanoylglycerol ⇌ CMP + Diisotetradecanoylphosphatidylglycerophosphate  (cytosol)
   Genes: 1423762_._3_._peg_._1353

53. Phosphatidylglycerol synthase (n-C12:0), EC 2.7.8.5
   Glycerol-3-phosphate + CDP-1,2-didodecanoylglycerol ⇌ CMP + Phosphatidylglycerophosphate didodecanoyl  (cytosol)
   Genes: 1423762_._3_._peg_._1353

54. Phosphatidylglycerol synthase (n-C16:1), EC 2.7.8.5
   Glycerol-3-phosphate + CDP-1,2-dihexadec-9-enoylglycerol ⇌ CMP + Phosphatidylglycerophosphate dihexadec-9-enoyl  (cytosol)
   Genes: 1423762_._3_._peg_._1353

55. isoheptadecanoyl-glycerol-3-phosphate O-acyltransferase, EC 2.3.1.15
   Glycerol-3-phosphate + fa11coa → CoA + 1-isoheptadecanoyl-sn-glycerol 3-phosphate  (cytosol)

56. isoheptadecanoyl-1-acylglycerol-3-phosphate O-acyltransferase, EC 2.3.1.51
   fa11coa + 1-isoheptadecanoyl-sn-glycerol 3-phosphate → CoA + H+ + 1,2-diisoheptadecanoyl-sn-glycerol 3-phosphate  (cytosol)

57. isoheptadecanoyl-phosphatidate cytidylyltransferase, EC 2.7.7.41
   CTP + 1,2-diisoheptadecanoyl-sn-glycerol 3-phosphate ⇌ PPi + H+ + CDP-1,2-diisoheptadecanoylglycerol  (cytosol)
   Genes: 1423762_._3_._peg_._105

58. isoheptadecanoyl-CDPdiacylglycerol-serine O-phosphatidyltransferase, EC 2.7.8.8
   L-Serine + CDP-1,2-diisoheptadecanoylglycerol → CMP + 2 H+ + Diisoheptadecanoylphosphatidylserine  (cytosol)

59. isoheptadecanoyl-phosphatidylserine decarboxylase, EC 4.1.1.65
   2 H+ + Diisoheptadecanoylphosphatidylserine → CO2 + Diisoheptadecanoylphosphatidylethanolamine  (cytosol)

60. isoheptadecanoyl-Diacylglycerol kinase, EC 2.7.1.107
   ADP + 1,2-diisoheptadecanoyl-sn-glycerol 3-phosphate → ATP + 1,2-Diisoheptadecanoyl-sn-glycerol  (cytosol)

61. isoheptadecanoyl-UDP-glucosyltransferase (monoglucosyl)
   UDP-glucose + 1,2-Diisoheptadecanoyl-sn-glycerol → UDP + Monoglucosyl-1,2 diisoheptadecanoylglycerol  (cytosol)

62. isoheptadecanoyl-UDP-glucosyltransferase (diglucosyl)
   UDP-glucose + Monoglucosyl-1,2 diisoheptadecanoylglycerol → UDP + Diglucosyl-1,2 diisoheptadecanoylglycerol  (cytosol)

63. isoheptadecanoyl-lipoteichoic acid synthesis (n=24), linked, unsubstituted, EC 2.7.8.12
   24 CDPglycerol + Diglucosyl-1,2 diisoheptadecanoylglycerol ⇌ 24 CMP + 24 H+ + Isoheptadecanoyllipoteichoic acid (n=24), linked, unsubstituted  (cytosol)
   Genes: 1423762_._3_._peg_._744

64. isoheptadecanoyl-lipoteichoic acid synthesis (n=24), linked, glucose substituted, EC 2.4.1.52
   24 UDP-glucose + Isoheptadecanoyllipoteichoic acid (n=24), linked, unsubstituted ⇌ 24 UDP + Isoheptadecanoyllipoteichoic acid (n=24), linked, glucose substituted  (cytosol)
   Genes: 1423762_._3_._peg_._741

65. isoheptadecanoyl-lipoteichoic acid synthesis (n=24), unlinked, D-alanine substituted
   24 ATP + 24 D-Alanine + Isoheptadecanoyllipoteichoic acid (n=24), linked, unsubstituted → 24 PPi + 24 AMP + 48 H+ + Isoheptadecanoyllipoteichoic acid (n=24), linked, D-alanine substituted  (cytosol)
   Genes: 1423762_._3_._peg_._1123

66. isoheptadecanoyl-lipoteichoic acid synthesis (n=24), linked, N-acetylglucosamine substituted, EC 2.7.8.-
   24 UDP-N-acetylglucosamine + Isoheptadecanoyllipoteichoic acid (n=24), linked, unsubstituted → 24 UDP + Isoheptadecanoyllipoteichoic acid (n=24), linked, N-acetyl-D-glucosamine  (cytosol)

67. anteisoheptadecanoyl-glycerol-3-phosphate O-acyltransferase, EC 2.3.1.15
   Glycerol-3-phosphate + fa12coa → CoA + 1-anteisoheptadecanoyl-sn-glycerol 3-phosphate  (cytosol)

68. anteisoheptadecanoyl-1-acylglycerol-3-phosphate O-acyltransferase, EC 2.3.1.51
   fa12coa + 1-anteisoheptadecanoyl-sn-glycerol 3-phosphate → CoA + H+ + 1,2-dianteisoheptadecanoyl-sn-glycerol 3-phosphate  (cytosol)

69. anteisoheptadecanoyl-phosphatidate cytidylyltransferase, EC 2.7.7.41
   CTP + 1,2-dianteisoheptadecanoyl-sn-glycerol 3-phosphate ⇌ PPi + H+ + CDP-1,2-dianteisoheptadecanoylglycerol  (cytosol)
   Genes: 1423762_._3_._peg_._105

70. anteisoheptadecanoyl-CDPdiacylglycerol-serine O-phosphatidyltransferase, EC 2.7.8.8
   L-Serine + CDP-1,2-dianteisoheptadecanoylglycerol → CMP + 2 H+ + Dianteisoheptadecanoylphosphatidylserine  (cytosol)

71. anteisoheptadecanoyl-phosphatidylserine decarboxylase, EC 4.1.1.65
   2 H+ + Dianteisoheptadecanoylphosphatidylserine → CO2 + Dianteisoheptadecanoylphosphatidylethanolamine  (cytosol)

72. anteisoheptadecanoyl-Diacylglycerol kinase, EC 2.7.1.107
   ADP + 1,2-dianteisoheptadecanoyl-sn-glycerol 3-phosphate → ATP + 1,2-Dianteisoheptadecanoyl-sn-glycerol  (cytosol)

73. anteisoheptadecanoyl-UDP-glucosyltransferase (monoglucosyl)
   UDP-glucose + 1,2-Dianteisoheptadecanoyl-sn-glycerol → UDP + Monoglucosyl-1,2 dianteisoheptadecanoylglycerol  (cytosol)

74. anteisoheptadecanoyl-UDP-glucosyltransferase (diglucosyl)
   UDP-glucose + Monoglucosyl-1,2 dianteisoheptadecanoylglycerol → UDP + Diglucosyl-1,2 dianteisoheptadecanoylglycerol  (cytosol)

75. anteisoheptadecanoyl-lipoteichoic acid synthesis (n=24), linked, unsubstituted, EC 2.7.8.12
   24 CDPglycerol + Diglucosyl-1,2 dianteisoheptadecanoylglycerol ⇌ 24 CMP + 24 H+ + Anteisoheptadecanoyllipoteichoic acid (n=24), linked, unsubstituted  (cytosol)
   Genes: 1423762_._3_._peg_._744

76. anteisoheptadecanoyl-lipoteichoic acid synthesis (n=24), linked, glucose substituted, EC 2.4.1.52
   24 UDP-glucose + Anteisoheptadecanoyllipoteichoic acid (n=24), linked, unsubstituted ⇌ 24 UDP + Anteisoheptadecanoyllipoteichoic acid (n=24), linked, glucose substituted  (cytosol)
   Genes: 1423762_._3_._peg_._741

77. anteisoheptadecanoyl-lipoteichoic acid synthesis (n=24), unlinked, D-alanine substituted
   24 ATP + 24 D-Alanine + Anteisoheptadecanoyllipoteichoic acid (n=24), linked, unsubstituted → 24 PPi + 24 AMP + 48 H+ + Anteisoheptadecanoyllipoteichoic acid (n=24), linked, D-alanine substituted  (cytosol)
   Genes: 1423762_._3_._peg_._1123

78. anteisoheptadecanoyl-lipoteichoic acid synthesis (n=24), linked, N-acetylglucosamine substituted, EC 2.7.8.-
   24 UDP-N-acetylglucosamine + Anteisoheptadecanoyllipoteichoic acid (n=24), linked, unsubstituted → 24 UDP + Anteisoheptadecanoyllipoteichoic acid (n=24), linked, N-acetyl-D-glucosamine  (cytosol)

79. Lysophospholipase L2 (2-acylglycerophosphotidate, n-C18:0), EC 3.1.1.5
   2 H+ + Glycerol-3-phosphate + ocdca → H2O + 2-octadecanoyl-sn-glycerol 3-phosphate  (cytosol)

80. Phospholipase A1 (phosphatidate, n-C18:0) (periplasm), EC 3.1.1.32
   H+ + ocdca + 2-octadecanoyl-sn-glycerol 3-phosphate → H2O + 1,2-dioctadecanoyl-sn-glycerol 3-phosphate  (cytosol)

81. CDP-diacylglycerol synthetase (n-C18:0), EC 2.7.7.41
   CTP + 1,2-dioctadecanoyl-sn-glycerol 3-phosphate ⇌ PPi + H+ + CDP-1,2-dioctadecanoylglycerol  (cytosol)
   Genes: 1423762_._3_._peg_._105

82. Phosphatidylserine syntase (n-C18:0), EC 2.7.8.8
   L-Serine + CDP-1,2-dioctadecanoylglycerol → CMP + 2 H+ + phosphatidylserine dioctadecanoyl  (cytosol)

83. Phosphatidylserine decarboxylase (n-C18:0), EC 4.1.1.65
   2 H+ + phosphatidylserine dioctadecanoyl → CO2 + phosphatidylethanolamine dioctadecanoyl  (cytosol)

84. diacylglycerol kinase (n-C18:0), EC 2.7.1.107
   ADP + 1,2-dioctadecanoyl-sn-glycerol 3-phosphate → ATP + 1,2-Diacyl-sn-glycerol dioctadecanoyl  (cytosol)

85. stearoyl-UDP-glucosyltransferase (monoglucosyl)
   UDP-glucose + 1,2-Diacyl-sn-glycerol dioctadecanoyl → UDP + Monoglucosyl-1,2 distearoylglycerol  (cytosol)

86. stearoyl-UDP-glucosyltransferase (diglucosyl)
   UDP-glucose + Monoglucosyl-1,2 distearoylglycerol → UDP + Diglucosyl-1,2 distearoylglycerol  (cytosol)

87. stearoyl-lipoteichoic acid synthesis (n=24), linked, unsubstituted, EC 2.7.8.12
   24 CDPglycerol + Diglucosyl-1,2 distearoylglycerol ⇌ 24 CMP + 24 H+ + Stearoyllipoteichoic acid (n=24), linked, unsubstituted  (cytosol)
   Genes: 1423762_._3_._peg_._744

88. stearoyl-lipoteichoic acid synthesis (n=24), linked, glucose substituted, EC 2.4.1.52
   24 UDP-glucose + Stearoyllipoteichoic acid (n=24), linked, unsubstituted ⇌ 24 UDP + Stearoyllipoteichoic acid (n=24), linked, glucose substituted  (cytosol)
   Genes: 1423762_._3_._peg_._741

89. stearoyl-lipoteichoic acid synthesis (n=24), unlinked, D-alanine substituted
   24 ATP + 24 D-Alanine + Stearoyllipoteichoic acid (n=24), linked, unsubstituted → 24 PPi + 24 AMP + 48 H+ + Stearoyllipoteichoic acid (n=24), linked, D-alanine substituted  (cytosol)
   Genes: 1423762_._3_._peg_._1123

90. stearoyl-lipoteichoic acid synthesis (n=24), linked, N-acetylglucosamine substituted, EC 2.7.8.-
   24 UDP-N-acetylglucosamine + Stearoyllipoteichoic acid (n=24), linked, unsubstituted → 24 UDP + Stearoyllipoteichoic acid (n=24), linked, N-acetyl-D-glucosamine  (cytosol)

91. NADH dehydrogenase (menaquinone-8 & 0 protons), EC 1.6.5.3
   NADH + H+ + Menaquinone 8 → NAD + Menaquinol 8  (cytosol)
   Genes: 1423762_._3_._peg_._796 or 1423762_._3_._peg_._805

92. quinone reductase, EC 1.6.5.2, 1.6.5.3
   NADH + H+ + 2-Demethylmenaquinone 8 → NAD + 2-Demethylmenaquinol 8  (cytosol)
   Genes: 1423762_._3_._peg_._796 or 1423762_._3_._peg_._805

93. rxn03185, EC 2.4.99.8
   CMP-N-acetylneuraminate + GD1a ⇌ CMP + H+ + GT1b  (cytosol)
   Genes: 1423762_._3_._peg_._53

94. ATP:sedoheptulose 1-phosphotransferase, EC 2.7.1.3
   ATP + Volemulose ⇌ ADP + Sedoheptulose 1-phosphate  (cytosol)
   Genes: 1423762_._3_._peg_._764

95. reduced-riboflavin:NAD+ oxidoreductase, EC 1.5.1.30, 1.5.1.41
   NADH + 2 H+ + Riboflavin ⇌ NAD + Reduced riboflavin  (cytosol)
   Genes: 1423762_._3_._peg_._50

96. NAD kinase (dTTP), EC 2.7.1.23
   NAD + TTP ⇌ NADP + H+ + dTDP  (cytosol)
   Genes: 1423762_._3_._peg_._1368

97. methionyl aminopeptidase
   H2O + gly-pro-L → Glycine + L-Proline  (cytosol)
   Genes: 1423762_._3_._peg_._1398 or 1423762_._3_._peg_._46

98. isotetradecanoyl-phosphatidate cytidylyltransferase, EC 2.7.7.41
   CTP + 1,2-diisotetradecanoyl-sn-glycerol 3-phosphate ⇌ PPi + H+ + CDP-1,2-diisotetradecanoylglycerol  (cytosol)
   Genes: 1423762_._3_._peg_._105

99. lactate oxidation, EC 1.1.2.3
   L-Lactate + Ubiquinone-8 → Pyruvate + Ubiquinol-8  (cytosol)
   Genes: 1423762_._3_._peg_._1229

100. Biuret amidohydrolase, EC 3.5.1.84
   H2O + H+ + Biuret ⇌ CO2 + NH3 + Urea  (cytosol)
   Genes: 1423762_._3_._peg_._527 or 1423762_._3_._peg_._599

101. Undecaprenyl-diphospho-N-acetylmuramoyl-(N-acetylglucosamine)-, EC 6.3.1.2
   ATP + NH3 + Undecaprenyl-diphospho-N-acetylmuramoyl-(N-acetylglucosamine)-L-alanyl-D-glutamyl-L-lysyl-D-alanyl-D-alanine → ADP + Phosphate + H+ + Undecaprenyl-diphospho-N-acetylmuramoyl-(N-acetylglucosamine)-L-alanyl-D-glutaminyl-L-lysyl-D-alanyl-D-alanine  (cytosol)
   Genes: 1423762_._3_._peg_._1484

102. guanylate kinase (GMP:dATP)
   H+ + dATP + GMP ⇌ GDP + dADP  (cytosol)
   Genes: 1423762_._3_._peg_._57

103. rxn03282, EC 1.1.1.1
   NAD + 5beta-Cholestane-3alpha,7alpha,26-triol ⇌ NADH + H+ + 3alpha,7alpha-Dihydroxy-5beta-cholestan-26-al  (cytosol)
   Genes: 1423762_._3_._peg_._1516 or 1423762_._3_._peg_._387

104. Isomaltose 6-alpha-D-glucanohydrolase, EC 3.2.1.10
   H2O + Brachiose → 2 D-Glucose  (cytosol)
   Genes: 1423762_._3_._peg_._483

105. Maltodextrin glucosidase (maltopentaose)
   H2O + Maltopentaose ⇌ D-Glucose + Maltotetraose  (cytosol)
   Genes: 1423762_._3_._peg_._483

106. Maltodextrin glucosidase (maltohexaose)
   H2O + Maltohexaose ⇌ D-Glucose + Maltopentaose  (cytosol)
   Genes: 1423762_._3_._peg_._483

107. Maltodextrin glucosidase (maltotetraose)
   H2O + Maltotetraose ⇌ D-Glucose + Amylotriose  (cytosol)
   Genes: 1423762_._3_._peg_._483

108. D-glucose aldose-ketose-isomerase, EC 5.3.1.5
   D-Glucose ⇌ D-Fructose  (cytosol)
   Genes: 1423762_._3_._peg_._702

109. ATP:D-fructose 6-phosphotransferase, EC 2.7.1.1, 2.7.1.4
   ATP + D-Fructose ⇌ ADP + H+ + D-fructose-6-phosphate  (cytosol)
   Genes: 1423762_._3_._peg_._888

110. ITP:D-fructose-6-phosphate 1-phosphotransferase, EC 2.7.1.11
   ITP + D-fructose-6-phosphate ⇌ H+ + IDP + D-fructose-1,6-bisphosphate  (cytosol)
   Genes: 1423762_._3_._peg_._1101 or 1423762_._3_._peg_._1102

111. UTP:D-fructose-6-phosphate 1-phosphotransferase, EC 2.7.1.11
   UTP + D-fructose-6-phosphate ⇌ UDP + H+ + D-fructose-1,6-bisphosphate  (cytosol)
   Genes: 1423762_._3_._peg_._1101 or 1423762_._3_._peg_._1102

112. ADP:D-fructose-6-phosphate 1-phosphotransferase, EC 2.7.1.146
   ADP + D-fructose-6-phosphate ⇌ AMP + 2 H+ + D-fructose-1,6-bisphosphate  (cytosol)
   Genes: 1423762_._3_._peg_._1426 or 1423762_._3_._peg_._374